blankName (saracardoso/Metabolic_Models): Cholesterol biosynthesis 3 (Kandustch-Russell pathway)
Organism: Homo sapiens
16 reactions and 9 genes.

1. MAR01535, EC 1.3.1.72
   H+ + lanosterol + NADPH -> 24,25-dihydrolanosterol + NADP+  (cytosol)
   Genes: DHCR24
   Rhea 33920, 33919; KEGG R03689

2. MAR01536, EC 1.14.13.70
   24,25-dihydrolanosterol + H+ + NADPH + O2 -> 4,4-dimethyl-14alpha-hydroxymethyl-5alpha-cholesta-8-en-3beta-ol + H2O + NADP+  (cytosol)
   Genes: CYP51A1

3. MAR01538, EC 1.14.13.70
   4,4-dimethyl-14alpha-hydroxymethyl-5alpha-cholesta-8-en-3beta-ol + H+ + NADPH + O2 -> 4,4-dimethyl-14alpha-formyl-5alpha-cholesta-8-en-3beta-ol + 2 H2O + NADP+  (cytosol)
   Genes: CYP51A1

4. MAR01539, EC 1.14.13.70
   4,4-dimethyl-14alpha-formyl-5alpha-cholesta-8-en-3beta-ol + NADPH + O2 -> 4,4-dimethyl-5alpha-cholesta-8,14-dien-3-beta-ol + formate + H2O + NADP+  (cytosol)
   Genes: CYP51A1

5. MAR01540, EC 1.3.1.70
   4,4-dimethyl-5alpha-cholesta-8,14-dien-3-beta-ol + H+ + NADPH -> 4,4-dimethyl-5alpha-cholesta-8-en-3-beta-ol + NADP+  (cytosol)
   Genes: LBR or TM7SF2
   Evidence: PMID 11111101
   KEGG R07499

6. MAR01543, EC 1.14.13.72
   4,4-dimethyl-5alpha-cholesta-8-en-3-beta-ol + H+ + NADPH + O2 -> 4alpha-hydroxymethyl-4beta-methyl-5alpha-cholesta-8-en-3beta-ol + H2O + NADP+  (cytosol)
   Genes: MSMO1 or FAXDC2

7. MAR01544, EC 1.14.13.72
   4alpha-hydroxymethyl-4beta-methyl-5alpha-cholesta-8-en-3beta-ol + H+ + NADPH + O2 -> 4alpha-formyl-4beta-methyl-5alpha-cholesta-8-en-3beta-ol + 2 H2O + NADP+  (cytosol)
   Genes: MSMO1 or FAXDC2

8. MAR01545, EC 1.14.13.72
   4alpha-formyl-4beta-methyl-5alpha-cholesta-8-en-3beta-ol + H+ + NADPH + O2 -> 4alpha-carboxy-4beta-methyl-5alpha-cholesta-8-en-3beta-ol + H2O + NADP+  (cytosol)
   Genes: MSMO1 or FAXDC2

9. MAR01546, EC 1.1.1.170
   4alpha-carboxy-4beta-methyl-5alpha-cholesta-8-en-3beta-ol + NADP+ -> 4alpha-methyl-5alpha-cholesta-8-en-3-one + CO2 + H+ + NADPH  (cytosol)
   Genes: NSDHL

10. MAR01547, EC 1.1.1.270
   4alpha-methyl-5alpha-cholesta-8-en-3-one + H+ + NADPH -> 4alpha-methyl-cholesta-8-enol + NADP+  (cytosol)
   Genes: HSD17B7

11. MAR01548, EC 1.14.13.72
   4alpha-methyl-cholesta-8-enol + H+ + NADPH + O2 -> 4alpha-hydroxymethyl-5alpha-cholesta-8-en-3beta-ol + H2O + NADP+  (cytosol)
   Genes: MSMO1 or FAXDC2

12. MAR01549, EC 1.14.13.72
   4alpha-hydroxymethyl-5alpha-cholesta-8-en-3beta-ol + H+ + NADPH + O2 -> 4alpha-formyl-5alpha-cholesta-8-en-3beta-ol + 2 H2O + NADP+  (cytosol)
   Genes: MSMO1 or FAXDC2

13. MAR01550, EC 1.14.13.72
   4alpha-formyl-5alpha-cholesta-8-en-3beta-ol + H+ + NADPH + O2 -> 4alpha-carboxy-5alpha-cholesta-8-en-3beta-ol + H2O + NADP+  (cytosol)
   Genes: MSMO1 or FAXDC2

14. MAR01551, EC 1.1.1.170
   4alpha-carboxy-5alpha-cholesta-8-en-3beta-ol + NADP+ -> 5alpha-cholesta-8-en-3-one + CO2 + H+ + NADPH  (cytosol)
   Genes: NSDHL

15. MAR01552, EC 1.1.1.270
   5alpha-cholesta-8-en-3-one + H+ + NADPH -> cholestenol + NADP+  (cytosol)
   Genes: HSD17B7

16. MAR01553, EC 5.3.3.5
   cholestenol -> lathosterol  (cytosol)
   Genes: EBP
   Evidence: PMID 11111101, 12133002, 4475632, 5810070
   KEGG R03353; MetaNetX MNXR108113, MNXR96687

Genes: DHCR24, CYP51A1, LBR, TM7SF2, MSMO1, FAXDC2, NSDHL, HSD17B7, EBP